A KEGG organism pathway
Organism: Alteromonas sp. OM2203 (Prokaryotes > Bacteria > other Gammaproteobacteria > Alteromonas)
The steps and any description are KEGG's general ones. This genome's genes are matched to them by orthology.
Only part of this genome's gene assignments is listed here.

Reactions
* Nitrite => Ammonia. Ammonia + 3 NAD+ + 2 H2O <=> Nitrite + 3 NADH + 3 H+ (R00787, EC 1.7.1.15). Catalysed by nitrite reductase (NADH) small subunit: nirD (ACM0P2_02965).

This pathway is Nitrogen cycle - Alteromonas sp. OM2203.
KEGG pathway altz01310
Class: Pathway map

This map is essentially the same as map00910 Nitrogen metabolism, but an emphasis here is how chemical compounds are transformed as a biogeochemical cycle and how different microorganisms are involved in specific transformation processes represented by KEGG module M numbers. They include: nitrogen fixation of converting atmospheric nitrogen to ammonia by diazotrophs, such as Rhizobium and Klebsiella, nitrification or oxidation of ammonia to nitrite and nitrate by denitrifying bacteria, such as Nitrosospira, denitrification or reduction of nitrate ultimately to molecular nitrogen by denitrifying bacteria, such as Pseudomonas, dissimilatory nitrate reduction from nitrate to ammonia by many bacteria including Enterobacteria, and annamox or anaerobic ammonium oxidation for conversion of nitrite and ammonium ion directly to molecular nitrogen by certain Planctomycetota. In the nitrogen cycle, eukaryotes are involved only in the energy-consuming assimilatory nitrate reduction. More details of organism groups responsible for each transformation step can be viewed from Taxonomy mapping.
